Nicotinate and nicotinamide metabolism - Pseudoalteromonas sp. SD03
KEGG pathway pssd00760
Organism: Pseudoalteromonas sp. SD03 (Prokaryotes > Bacteria > other Gammaproteobacteria > Pseudoalteromonas)
Genes are placed on KEGG's reference pathway by orthology. The organism may not use every step.
Only part of this genome's gene assignments is listed here.
Class: Metabolism > Metabolism of cofactors and vitamins

[Reactions]
* Deamino-NAD+ => Nicotinate D-ribonucleotide. Deamino-NAD+ + H2O <=> AMP + Nicotinate D-ribonucleotide (R03004, EC 3.6.1.9). Catalysed by nucleoside triphosphate diphosphatase: mazG (ABZP26_12330).
* NAD+ => Nicotinamide D-ribonucleotide. NAD+ + H2O <=> AMP + Nicotinamide D-ribonucleotide (R00103, EC 3.6.1.9). Catalysed by nucleoside triphosphate diphosphatase: mazG.
